One subsystem of SRR9206320.asm1 (Gibbons-Lab/2021_microbiome_course_data), a genome-scale metabolic model of an organism or community that the file does not name: 3 reactions and 4 genes.
The model file names no subsystems; reactions are grouped by the subsystem or pathway that their identifiers have in BiGG, VMH, KEGG or MetaCyc, so a group may be only a fragment of its pathway.

- Oxidized ferredoxin + Hydrogen → Reduced ferredoxin + 2 H+ in the cytosol. FNRR3, encoded by k141_53_58 or k141_5_14.
- 4.5 H+ [cytosol] + Nicotinamide adenine dinucleotide - reduced [cytosol] + Ubiquinone-8 [cytosol] → 3.5 H+ [extracellular space] + Nicotinamide adenine dinucleotide [cytosol] + Ubiquinol-8 [cytosol]. NADH dehydrogenase (ubiquinone-8 & 3.5 protons) (EC 1.6.5.3), encoded by k141_5_13 and k141_5_14 and k141_5_15.
- H+ + Nicotinamide adenine dinucleotide phosphate - reduced + Succinyl-CoA ⇌ Coenzyme A + Nicotinamide adenine dinucleotide phosphate + Succinic semialdehyde in the cytosol. Succinyl-coA reductase (NADPH) (EC 1.2.1.76), no gene assigned.

Genes: k141_53_58, k141_5_14, k141_5_13, k141_5_15

Subsystem: Oxidoreduction of electron transfer metabolites